# Biosynthesis of amino acids - Labrenzia sp. CP4
KEGG pathway lap01230
Organism: Labrenzia sp. CP4 (Prokaryotes > Bacteria > Alphaproteobacteria > Labrenzia)
Derived from the reference map by orthology, which does not show that the pathway is active here.
Only part of this genome's gene assignments is listed here.
Class: Pathway map

This map presents a modular architecture of the biosynthesis pathways of twenty amino acids, which may be viewed as consisting of the core part and its extensions. The core part is the KEGG module for conversion of three-carbon compounds from glyceraldehyde-3P to pyruvate, together with the pathways around serine and glycine. This KEGG module is the most conserved one in the KEGG MODULE database and is found in almost all the completely sequenced genomes. The extensions are the pathways containing the reaction modules RM001, RM033, RM032, and RM002 for biosynthesis of branched-chain amino acids (left) and basic amino acids (bottom), and the pathways for biosynthesis of histidine and aromatic amino acids (top right). It is interesting to note that the so-called essential amino acids that cannot be synthesized in human and other organisms generally appear in these extensions. Furthermore, the bottom extension of basic amino acids appears to be most divergent containing multiple pathways for lysine biosynthesis and multiple gene sets for arginine biosynthesis.

[Valine/isoleucine biosynthesis, pyruvate => valine / 2-oxobutanoate => isoleucine (module M00019, complete in this genome)]
(1) Pyruvate => (S)-2-Acetolactate. (S)-2-Acetolactate + CO2 <=> 2 Pyruvate (R00226, EC 2.2.1.6). Catalysed by acetolactate synthase I/II/III large subunit: ACP90_08720, ACP90_09775, ACP90_23585, ACP90_23605, ACP90_24865; acetolactate synthase I/III small subunit: ACP90_09770.
(2) (S)-2-Acetolactate <=> 3-Hydroxy-3-methyl-2-oxobutanoic acid (R05071, EC 1.1.1.86). Catalysed by ketol-acid reductoisomerase: ACP90_09595.
(3) 3-Hydroxy-3-methyl-2-oxobutanoic acid => (R)-2,3-Dihydroxy-3-methylbutanoate. (R)-2,3-Dihydroxy-3-methylbutanoate + NADP+ <=> 3-Hydroxy-3-methyl-2-oxobutanoic acid + NADPH + H+ (R04440, EC 1.1.1.86). Catalysed by ketol-acid reductoisomerase: ACP90_09595.
Alternative to steps 2-3: (S)-2-Acetolactate => (R)-2,3-Dihydroxy-3-methylbutanoate. (R)-2,3-Dihydroxy-3-methylbutanoate + NADP+ <=> (S)-2-Acetolactate + NADPH + H+ (R04439, EC 1.1.1.86). Catalysed by ketol-acid reductoisomerase: ACP90_09595.
(4) (R)-2,3-Dihydroxy-3-methylbutanoate => 3-Methyl-2-oxobutanoic acid. (R)-2,3-Dihydroxy-3-methylbutanoate <=> 3-Methyl-2-oxobutanoic acid + H2O (R04441, EC 4.2.1.9). Catalysed by dihydroxy-acid dehydratase: ACP90_16700.
(5) 3-Methyl-2-oxobutanoic acid <=> L-Valine. L-Valine + 2-Oxoglutarate <=> 3-Methyl-2-oxobutanoic acid + L-Glutamate (R01214, EC 2.6.1.42). Catalysed by branched-chain amino acid aminotransferase: ACP90_07470, ACP90_11715.
(6) New starting compound: 2-Oxobutanoate => (S)-2-Aceto-2-hydroxybutanoate. Pyruvate + 2-Oxobutanoate <=> (S)-2-Aceto-2-hydroxybutanoate + CO2 (R08648, EC 2.2.1.6). Catalysed by acetolactate synthase I/II/III large subunit: ACP90_08720, ACP90_09775, ACP90_23585, ACP90_23605, ACP90_24865; acetolactate synthase I/III small subunit: ACP90_09770.
(7) (S)-2-Aceto-2-hydroxybutanoate <=> (R)-3-Hydroxy-3-methyl-2-oxopentanoate (R05069, EC 1.1.1.86). Catalysed by ketol-acid reductoisomerase: ACP90_09595.
(8) (R)-3-Hydroxy-3-methyl-2-oxopentanoate => (R)-2,3-Dihydroxy-3-methylpentanoate. (R)-2,3-Dihydroxy-3-methylpentanoate + NADP+ <=> (R)-3-Hydroxy-3-methyl-2-oxopentanoate + NADPH + H+ (R05068, EC 1.1.1.86). Catalysed by ketol-acid reductoisomerase: ACP90_09595.
(9) (R)-2,3-Dihydroxy-3-methylpentanoate => (S)-3-Methyl-2-oxopentanoic acid. (R)-2,3-Dihydroxy-3-methylpentanoate <=> (S)-3-Methyl-2-oxopentanoic acid + H2O (R05070, EC 4.2.1.9). Catalysed by dihydroxy-acid dehydratase: ACP90_16700.
(10) (S)-3-Methyl-2-oxopentanoic acid <=> L-Isoleucine. L-Isoleucine + 2-Oxoglutarate <=> (S)-3-Methyl-2-oxopentanoic acid + L-Glutamate (R02199, EC 2.6.1.42). Catalysed by branched-chain amino acid aminotransferase: ACP90_07470, ACP90_11715.

[Lysine biosynthesis, succinyl-DAP pathway, aspartate => lysine (module M00016, complete in this genome)]
(1) L-Aspartate => 4-Phospho-L-aspartate. ATP + L-Aspartate <=> ADP + 4-Phospho-L-aspartate (R00480, EC 2.7.2.4). Catalysed by aspartate kinase: ACP90_03465.
(2) 4-Phospho-L-aspartate => L-Aspartate 4-semialdehyde. L-Aspartate 4-semialdehyde + Orthophosphate + NADP+ <=> 4-Phospho-L-aspartate + NADPH + H+ (R02291, EC 1.2.1.11). Catalysed by aspartate-semialdehyde dehydrogenase: ACP90_02910.
(3) L-Aspartate 4-semialdehyde => (2S,4S)-4-Hydroxy-2,3,4,5-tetrahydrodipicolinate. L-Aspartate 4-semialdehyde + Pyruvate <=> (2S,4S)-4-Hydroxy-2,3,4,5-tetrahydrodipicolinate + H2O (R10147, EC 4.3.3.7). Catalysed by 4-hydroxy-tetrahydrodipicolinate synthase: ACP90_08610, ACP90_18185, ACP90_18360, ACP90_26495.
(4) (2S,4S)-4-Hydroxy-2,3,4,5-tetrahydrodipicolinate => 2,3,4,5-Tetrahydrodipicolinate. 2,3,4,5-Tetrahydrodipicolinate + NAD+ + H2O <=> (2S,4S)-4-Hydroxy-2,3,4,5-tetrahydrodipicolinate + NADH + H+ (R04198, EC 1.17.1.8). Catalysed by 4-hydroxy-tetrahydrodipicolinate reductase: ACP90_26090. Alternatively: 2,3,4,5-Tetrahydrodipicolinate + NADP+ + H2O <=> (2S,4S)-4-Hydroxy-2,3,4,5-tetrahydrodipicolinate + NADPH + H+ (R04199, EC 1.17.1.8). Catalysed by 4-hydroxy-tetrahydrodipicolinate reductase: ACP90_26090.
(5) 2,3,4,5-Tetrahydrodipicolinate => N-Succinyl-2-L-amino-6-oxoheptanedioate. Succinyl-CoA + 2,3,4,5-Tetrahydrodipicolinate + H2O <=> CoA + N-Succinyl-2-L-amino-6-oxoheptanedioate (R04365, EC 2.3.1.117). Catalysed by 2,3,4,5-tetrahydropyridine-2,6-dicarboxylate N-succinyltransferase: ACP90_24240.
(6) N-Succinyl-2-L-amino-6-oxoheptanedioate => N-Succinyl-LL-2,6-diaminoheptanedioate. N-Succinyl-LL-2,6-diaminoheptanedioate + 2-Oxoglutarate <=> N-Succinyl-2-L-amino-6-oxoheptanedioate + L-Glutamate (R04475, EC 2.6.1.17). Catalysed by acetylornithine/N-succinyldiaminopimelate aminotransferase: ACP90_21925; N-succinyldiaminopimelate aminotransferase: ACP90_01900, ACP90_11560.
(7) N-Succinyl-LL-2,6-diaminoheptanedioate => LL-2,6-Diaminoheptanedioate. N-Succinyl-LL-2,6-diaminoheptanedioate + H2O <=> Succinate + LL-2,6-Diaminoheptanedioate (R02734, EC 3.5.1.18). Catalysed by succinyl-diaminopimelate desuccinylase: ACP90_18665, ACP90_24250.
(8) LL-2,6-Diaminoheptanedioate <=> meso-2,6-Diaminoheptanedioate (R02735, EC 5.1.1.7). Catalysed by diaminopimelate epimerase: ACP90_01400.
(9) meso-2,6-Diaminoheptanedioate => L-Lysine. meso-2,6-Diaminoheptanedioate <=> L-Lysine + CO2 (R00451, EC 4.1.1.20). Catalysed by diaminopimelate decarboxylase: ACP90_01170.

[Methionine biosynthesis, aspartate => homoserine => methionine (module M00017, complete in this genome)]
(1) L-Aspartate => 4-Phospho-L-aspartate. Reaction R00480 (ACP90_03465), as in step 1 of module M00016.
(2) 4-Phospho-L-aspartate => L-Aspartate 4-semialdehyde. Reaction R02291 (ACP90_02910), as in step 2 of module M00016.
(3) L-Aspartate 4-semialdehyde => L-Homoserine. L-Homoserine + NAD+ <=> L-Aspartate 4-semialdehyde + NADH + H+ (R01773, EC 1.1.1.3). Catalysed by homoserine dehydrogenase: ACP90_16030. Alternatively: L-Homoserine + NADP+ <=> L-Aspartate 4-semialdehyde + NADPH + H+ (R01775, EC 1.1.1.3). Catalysed by homoserine dehydrogenase: ACP90_16030.
(4) L-Homoserine => O-Succinyl-L-homoserine. Succinyl-CoA + L-Homoserine <=> CoA + O-Succinyl-L-homoserine (R01777, EC 2.3.1.46). Catalysed by homoserine O-acetyltransferase/O-succinyltransferase: metX (ACP90_01450).
(5) O-Succinyl-L-homoserine => L-Cystathionine. O-Succinyl-L-homoserine + L-Cysteine <=> L-Cystathionine + Succinate (R03260, EC 2.5.1.48). Catalysed by cystathionine gamma-synthase: ACP90_16370.
(6) From the product of step 3: L-Homoserine => O-Phospho-L-homoserine. ATP + L-Homoserine <=> ADP + O-Phospho-L-homoserine (R01771, EC 2.7.1.39). Catalysed by homoserine kinase type II: ACP90_22900.
(7) O-Phospho-L-homoserine => L-Cystathionine. Reaction R13363.
(8) L-Cystathionine => L-Homocysteine. L-Cystathionine + H2O <=> L-Homocysteine + Ammonia + Pyruvate (R01286, EC 4.4.1.13). Catalysed by cysteine-S-conjugate beta-lyase: ACP90_15595.
(9) L-Homocysteine => L-Methionine. 5-Methyltetrahydrofolate + L-Homocysteine <=> Tetrahydrofolate + L-Methionine (R00946, EC 2.1.1.13). Catalysed by 5-methyltetrahydrofolate--homocysteine methyltransferase: ACP90_11360, ACP90_16135, ACP90_17755.

[Histidine biosynthesis, PRPP => histidine (module M00026, complete in this genome)]
(1) 5-Phospho-alpha-D-ribose 1-diphosphate => 1-(5-Phospho-D-ribosyl)-ATP. 1-(5-Phospho-D-ribosyl)-ATP + Diphosphate <=> ATP + 5-Phospho-alpha-D-ribose 1-diphosphate (R01071, EC 2.4.2.17). Catalysed by ATP phosphoribosyltransferase: ACP90_23325.
(2) 1-(5-Phospho-D-ribosyl)-ATP => Phosphoribosyl-AMP. 1-(5-Phospho-D-ribosyl)-ATP + H2O <=> Phosphoribosyl-AMP + Diphosphate (R04035, EC 3.6.1.31). Catalysed by phosphoribosyl-ATP pyrophosphohydrolase: ACP90_00615.
(3) Phosphoribosyl-AMP => 5-(5-Phospho-D-ribosylaminoformimino)-1-(5-phosphoribosyl)-imidazole-4-carboxamide. Phosphoribosyl-AMP + H2O <=> 5-(5-Phospho-D-ribosylaminoformimino)-1-(5-phosphoribosyl)-imidazole-4-carboxamide (R04037, EC 3.5.4.19). Catalysed by phosphoribosyl-AMP cyclohydrolase: ACP90_12250.
(4) 5-(5-Phospho-D-ribosylaminoformimino)-1-(5-phosphoribosyl)-imidazole-4-carboxamide <=> N-(5'-Phospho-D-1'-ribulosylformimino)-5-amino-1-(5''-phospho-D-ribosyl)-4-imidazolecarboxamide (R04640, EC 5.3.1.16). Catalysed by phosphoribosylformimino-5-aminoimidazole carboxamide ribotide isomerase: ACP90_00625.
(5) N-(5'-Phospho-D-1'-ribulosylformimino)-5-amino-1-(5''-phospho-D-ribosyl)-4-imidazolecarboxamide => D-erythro-1-(Imidazol-4-yl)glycerol 3-phosphate. N-(5'-Phospho-D-1'-ribulosylformimino)-5-amino-1-(5''-phospho-D-ribosyl)-4-imidazolecarboxamide + L-Glutamine <=> D-erythro-1-(Imidazol-4-yl)glycerol 3-phosphate + 1-(5'-Phosphoribosyl)-5-amino-4-imidazolecarboxamide + L-Glutamate (R04558, EC 4.3.2.10). Catalysed by imidazole glycerol-phosphate synthase subunit HisF: ACP90_00620; imidazole glycerol-phosphate synthase subunit HisH: ACP90_00635.
(6) D-erythro-1-(Imidazol-4-yl)glycerol 3-phosphate => 3-(Imidazol-4-yl)-2-oxopropyl phosphate. D-erythro-1-(Imidazol-4-yl)glycerol 3-phosphate <=> 3-(Imidazol-4-yl)-2-oxopropyl phosphate + H2O (R03457, EC 4.2.1.19). Catalysed by imidazoleglycerol-phosphate dehydratase: ACP90_00645.
(7) 3-(Imidazol-4-yl)-2-oxopropyl phosphate => L-Histidinol phosphate. L-Histidinol phosphate + 2-Oxoglutarate <=> 3-(Imidazol-4-yl)-2-oxopropyl phosphate + L-Glutamate (R03243, EC 2.6.1.9). Catalysed by histidinol-phosphate aminotransferase: ACP90_00340, ACP90_01460.
(8) L-Histidinol phosphate => L-Histidinol. L-Histidinol phosphate + H2O <=> L-Histidinol + Orthophosphate (R03013, EC 3.1.3.15). Catalysed by histidinol-phosphatase: ACP90_04520, ACP90_07605.
(9) L-Histidinol => L-Histidinal. L-Histidinol + NAD+ <=> L-Histidinal + NADH + H+ (R03012, EC 1.1.1.23). Catalysed by histidinol dehydrogenase: ACP90_20335.
(10) L-Histidinal => L-Histidine. L-Histidinal + H2O + NAD+ <=> L-Histidine + NADH + H+ (R01163, EC 1.1.1.23). Catalysed by histidinol dehydrogenase: ACP90_20335.

[Shikimate pathway, phosphoenolpyruvate + erythrose-4P => chorismate (module M00022, complete in this genome)]
(1) Phosphoenolpyruvate + D-Erythrose 4-phosphate => 2-Dehydro-3-deoxy-D-arabino-heptonate 7-phosphate. Phosphoenolpyruvate + D-Erythrose 4-phosphate + H2O <=> 2-Dehydro-3-deoxy-D-arabino-heptonate 7-phosphate + Orthophosphate (R01826, EC 2.5.1.54). Catalysed by 3-deoxy-7-phosphoheptulonate synthase: ACP90_17540.
(2) 2-Dehydro-3-deoxy-D-arabino-heptonate 7-phosphate => 3-Dehydroquinate. 2-Dehydro-3-deoxy-D-arabino-heptonate 7-phosphate <=> 3-Dehydroquinate + Orthophosphate (R03083, EC 4.2.3.4). Catalysed by 3-dehydroquinate synthase: ACP90_02540.
(3) 3-Dehydroquinate => 3-Dehydroshikimate. 3-Dehydroquinate <=> 3-Dehydroshikimate + H2O (R03084, EC 4.2.1.10). Catalysed by 3-dehydroquinate dehydratase II: ACP90_21420.
(4) 3-Dehydroshikimate => Shikimate. Shikimate + NADP+ <=> 3-Dehydroshikimate + NADPH + H+ (R02413, EC 1.1.1.25). Catalysed by shikimate dehydrogenase: ACP90_00805.
(5) Shikimate => Shikimate 3-phosphate. ATP + Shikimate <=> ADP + Shikimate 3-phosphate (R02412, EC 2.7.1.71). Catalysed by shikimate kinase: ACP90_02535.
(6) Shikimate 3-phosphate => 5-O-(1-Carboxyvinyl)-3-phosphoshikimate. Phosphoenolpyruvate + Shikimate 3-phosphate <=> Orthophosphate + 5-O-(1-Carboxyvinyl)-3-phosphoshikimate (R03460, EC 2.5.1.19). Catalysed by 3-phosphoshikimate 1-carboxyvinyltransferase: ACP90_25305.
(7) 5-O-(1-Carboxyvinyl)-3-phosphoshikimate => Chorismate. 5-O-(1-Carboxyvinyl)-3-phosphoshikimate <=> Chorismate + Orthophosphate (R01714, EC 4.2.3.5). Catalysed by chorismate synthase: ACP90_22215.

[Tryptophan biosynthesis, chorismate => tryptophan (module M00023, complete in this genome)]
(1) Chorismate => Anthranilate. Chorismate + Ammonia <=> Anthranilate + Pyruvate + H2O (R00985, EC 4.1.3.27). Catalysed by anthranilate synthase: ACP90_16670. Alternatively: Chorismate + L-Glutamine <=> Anthranilate + Pyruvate + L-Glutamate (R00986, EC 4.1.3.27). Catalysed by anthranilate synthase: ACP90_16670.
(2) Anthranilate => N-(5-Phospho-D-ribosyl)anthranilate. N-(5-Phospho-D-ribosyl)anthranilate + Diphosphate <=> Anthranilate + 5-Phospho-alpha-D-ribose 1-diphosphate (R01073, EC 2.4.2.18). Catalysed by anthranilate phosphoribosyltransferase: ACP90_14240.
(3) N-(5-Phospho-D-ribosyl)anthranilate <=> 1-(2-Carboxyphenylamino)-1-deoxy-D-ribulose 5-phosphate (R03509, EC 5.3.1.24). Catalysed by phosphoribosylanthranilate isomerase: ACP90_00720.
(4) 1-(2-Carboxyphenylamino)-1-deoxy-D-ribulose 5-phosphate => Indoleglycerol phosphate. 1-(2-Carboxyphenylamino)-1-deoxy-D-ribulose 5-phosphate <=> Indoleglycerol phosphate + CO2 + H2O (R03508, EC 4.1.1.48). Catalysed by indole-3-glycerol phosphate synthase: ACP90_14235.
(5) Indoleglycerol phosphate => L-Tryptophan. L-Serine + Indoleglycerol phosphate <=> L-Tryptophan + D-Glyceraldehyde 3-phosphate + H2O (R02722, EC 4.2.1.20). Catalysed by tryptophan synthase alpha chain: trpA (ACP90_00700); tryptophan synthase beta chain: ACP90_00715.

[Ornithine biosynthesis, glutamate => ornithine (module M00028, complete in this genome)]
(1) L-Glutamate => N-Acetyl-L-glutamate. Acetyl-CoA + L-Glutamate <=> CoA + N-Acetyl-L-glutamate (R00259, EC 2.3.1.1). Catalysed by glutamate N-acetyltransferase / amino-acid N-acetyltransferase: ACP90_03405.
(2) N-Acetyl-L-glutamate => N-Acetyl-L-glutamate 5-phosphate. ATP + N-Acetyl-L-glutamate <=> ADP + N-Acetyl-L-glutamate 5-phosphate (R02649, EC 2.7.2.8). Catalysed by acetylglutamate kinase: ACP90_24125.
(3) N-Acetyl-L-glutamate 5-phosphate => N-Acetyl-L-glutamate 5-semialdehyde. N-Acetyl-L-glutamate 5-semialdehyde + Orthophosphate + NADP+ <=> N-Acetyl-L-glutamate 5-phosphate + NADPH + H+ (R03443, EC 1.2.1.38). Catalysed by N-acetyl-gamma-glutamyl-phosphate reductase: ACP90_01355.
(4) N-Acetyl-L-glutamate 5-semialdehyde => N-Acetylornithine. N-Acetylornithine + 2-Oxoglutarate <=> N-Acetyl-L-glutamate 5-semialdehyde + L-Glutamate (R02283, EC 2.6.1.11). Catalysed by acetylornithine/N-succinyldiaminopimelate aminotransferase: ACP90_21925.
(5) N-Acetylornithine => L-Ornithine. N-Acetylornithine + H2O <=> Acetate + L-Ornithine (R00669, EC 3.5.1.16). Catalysed by acetylornithine deacetylase: ACP90_00100, ACP90_08890, ACP90_14945, ACP90_21405. Alternatively: N-Acetylornithine + L-Glutamate <=> L-Ornithine + N-Acetyl-L-glutamate (R02282, EC 2.3.1.35). Catalysed by glutamate N-acetyltransferase / amino-acid N-acetyltransferase: ACP90_03405.

[Glycolysis, core module involving three-carbon compounds (module M00002, complete in this genome)]
(1) Glycerone phosphate <=> D-Glyceraldehyde 3-phosphate. D-Glyceraldehyde 3-phosphate <=> Glycerone phosphate (R01015, EC 5.3.1.1). Catalysed by triosephosphate isomerase (TIM): ACP90_14250.
(2) D-Glyceraldehyde 3-phosphate <=> 3-Phospho-D-glyceroyl phosphate. D-Glyceraldehyde 3-phosphate + Orthophosphate + NAD+ <=> 3-Phospho-D-glyceroyl phosphate + NADH + H+ (R01061, EC 1.2.1.12). Catalysed by glyceraldehyde 3-phosphate dehydrogenase (phosphorylating): gapA (ACP90_04785), ACP90_07645, ACP90_23550.
(3) 3-Phospho-D-glyceroyl phosphate <=> 3-Phospho-D-glycerate. ATP + 3-Phospho-D-glycerate <=> ADP + 3-Phospho-D-glyceroyl phosphate (R01512, EC 2.7.2.3). Catalysed by phosphoglycerate kinase: pgk (ACP90_04770).
(4) 3-Phospho-D-glycerate <=> 2-Phospho-D-glycerate. 2-Phospho-D-glycerate <=> 3-Phospho-D-glycerate (R01518, EC 5.4.2.11). Catalysed by 2,3-bisphosphoglycerate-dependent phosphoglycerate mutase: ACP90_05810, ACP90_26085.
(5) 2-Phospho-D-glycerate <=> Phosphoenolpyruvate. 2-Phospho-D-glycerate <=> Phosphoenolpyruvate + H2O (R00658, EC 4.2.1.11). Catalysed by enolase 1/2/3: eno (ACP90_14780).
(6) Phosphoenolpyruvate => Pyruvate. ATP + Pyruvate <=> ADP + Phosphoenolpyruvate (R00200, EC 2.7.1.40). Catalysed by pyruvate kinase: ACP90_04555.

[Pentose phosphate pathway, non-oxidative phase, fructose-6P => ribose-5P (module M00007, complete in this genome)]
(1) D-Fructose 6-phosphate + D-Glyceraldehyde 3-phosphate <=> D-Erythrose 4-phosphate + D-Xylulose 5-phosphate (R01067, EC 2.2.1.1). Catalysed by transketolase: ACP90_04790.
(2) D-Erythrose 4-phosphate + D-Fructose 6-phosphate <=> Sedoheptulose 7-phosphate + D-Glyceraldehyde 3-phosphate. Sedoheptulose 7-phosphate + D-Glyceraldehyde 3-phosphate <=> D-Erythrose 4-phosphate + D-Fructose 6-phosphate (R08575, EC 2.2.1.2). Catalysed by transaldolase: ACP90_03675, ACP90_25560.
(3) Sedoheptulose 7-phosphate + D-Glyceraldehyde 3-phosphate <=> D-Ribose 5-phosphate + D-Xylulose 5-phosphate (R01641, EC 2.2.1.1). Catalysed by transketolase: ACP90_04790.
(4) D-Xylulose 5-phosphate <=> D-Ribulose 5-phosphate. D-Ribulose 5-phosphate <=> D-Xylulose 5-phosphate (R01529, EC 5.1.3.1). Catalysed by ribulose-phosphate 3-epimerase: ACP90_11275.
(5) D-Ribulose 5-phosphate <=> D-Ribose 5-phosphate. D-Ribose 5-phosphate <=> D-Ribulose 5-phosphate (R01056, EC 5.3.1.6). Catalysed by ribose 5-phosphate isomerase A: ACP90_17580.

[Serine biosynthesis, glycerate-3P => serine (module M00020, complete in this genome)]
(1) 3-Phospho-D-glycerate <=> 3-Phosphonooxypyruvate. 3-Phospho-D-glycerate + NAD+ <=> 3-Phosphonooxypyruvate + NADH + H+ (R01513, EC 1.1.1.95). Catalysed by D-3-phosphoglycerate dehydrogenase / 2-oxoglutarate reductase: ACP90_04920, ACP90_09755, ACP90_21235.
(2) 3-Phosphonooxypyruvate <=> O-Phospho-L-serine. O-Phospho-L-serine + 2-Oxoglutarate <=> 3-Phosphonooxypyruvate + L-Glutamate (R04173, EC 2.6.1.52). Catalysed by phosphoserine aminotransferase: ACP90_04915.
(3) O-Phospho-L-serine => L-Serine. O-Phospho-L-serine + H2O <=> L-Serine + Orthophosphate (R00582, EC 3.1.3.3). Catalysed by phosphoserine phosphatase: ACP90_09485.

[Citrate cycle, first carbon oxidation, oxaloacetate => 2-oxoglutarate (module M00010, complete in this genome)]
(1) Oxaloacetate + Acetyl-CoA => Citrate. Citrate + CoA <=> Acetyl-CoA + H2O + Oxaloacetate (R00351, EC 2.3.3.1). Catalysed by citrate synthase: ACP90_00215, ACP90_00220, gltA (ACP90_13920).
(2) Citrate => Isocitrate. Citrate <=> cis-Aconitate + H2O (R01325, EC 4.2.1.3). Catalysed by aconitate hydratase: ACP90_02310; aconitate hydratase 2 / 2-methylisocitrate dehydratase: ACP90_02315. Then: Isocitrate <=> cis-Aconitate + H2O (R01900, EC 4.2.1.3). Catalysed by aconitate hydratase: ACP90_02310; aconitate hydratase 2 / 2-methylisocitrate dehydratase: ACP90_02315. Alternatively: Citrate <=> Isocitrate (R01324, EC 4.2.1.3). Catalysed by aconitate hydratase: ACP90_02310; aconitate hydratase 2 / 2-methylisocitrate dehydratase: ACP90_02315.
(3) Isocitrate => 2-Oxoglutarate. Isocitrate + NADP+ <=> Oxalosuccinate + NADPH + H+ (R01899, EC 1.1.1.42). Catalysed by isocitrate dehydrogenase: ACP90_10870, ACP90_10945. Then: Oxalosuccinate <=> 2-Oxoglutarate + CO2 (R00268, EC 1.1.1.42). Catalysed by isocitrate dehydrogenase: ACP90_10870, ACP90_10945. Alternatively: Isocitrate + NADP+ <=> 2-Oxoglutarate + CO2 + NADPH + H+ (R00267, EC 1.1.1.42). Catalysed by isocitrate dehydrogenase: ACP90_10870, ACP90_10945.

[Proline biosynthesis, glutamate => proline (module M00015, complete in this genome)]
(1) L-Glutamate => L-Glutamyl 5-phosphate. ATP + L-Glutamate <=> ADP + L-Glutamyl 5-phosphate (R00239, EC 2.7.2.11). Catalysed by glutamate 5-kinase: ACP90_21160.
(2) L-Glutamyl 5-phosphate => L-Glutamate 5-semialdehyde. L-Glutamate 5-semialdehyde + Orthophosphate + NADP+ <=> L-Glutamyl 5-phosphate + NADPH + H+ (R03313, EC 1.2.1.41). Catalysed by glutamate-5-semialdehyde dehydrogenase: proA (ACP90_21155).
(3) L-Glutamate 5-semialdehyde => (S)-1-Pyrroline-5-carboxylate. L-Glutamate 5-semialdehyde <=> (S)-1-Pyrroline-5-carboxylate + H2O (R03314). Non-enzymatic.
(4) (S)-1-Pyrroline-5-carboxylate => L-Proline. L-Proline + NADP+ <=> (S)-1-Pyrroline-5-carboxylate + NADPH + H+ (R01251, EC 1.5.1.2). Catalysed by pyrroline-5-carboxylate reductase: ACP90_03855, ACP90_07430, ACP90_21715.

[Arginine biosynthesis, ornithine => arginine (module M00844, complete in this genome)]
(1) Carbamoyl phosphate + L-Ornithine => L-Citrulline. Carbamoyl phosphate + L-Ornithine <=> Orthophosphate + L-Citrulline (R01398, EC 2.1.3.3). Catalysed by ornithine carbamoyltransferase: ACP90_21920.
(2) L-Citrulline + L-Aspartate => N-(L-Arginino)succinate. ATP + L-Citrulline + L-Aspartate <=> AMP + Diphosphate + N-(L-Arginino)succinate (R01954, EC 6.3.4.5). Catalysed by argininosuccinate synthase: ACP90_02685.
(3) N-(L-Arginino)succinate => L-Arginine + Fumarate. N-(L-Arginino)succinate <=> Fumarate + L-Arginine (R01086, EC 4.3.2.1). Catalysed by argininosuccinate lyase: ACP90_01160.

[Cysteine biosynthesis, serine => cysteine (module M00021, complete in this genome)]
(1) L-Serine => O-Acetyl-L-serine. L-Serine + Acetyl-CoA <=> O-Acetyl-L-serine + CoA (R00586, EC 2.3.1.30). Catalysed by serine O-acetyltransferase: ACP90_12170.
(2) O-Acetyl-L-serine + Hydrogen sulfide => L-Cysteine. O-Acetyl-L-serine + Hydrogen sulfide <=> L-Cysteine + Acetate (R00897, EC 2.5.1.47). Catalysed by cysteine synthase: ACP90_00320, ACP90_10540, ACP90_15515.

[Phenylalanine biosynthesis, chorismate => phenylpyruvate => phenylalanine (module M00024, partly present)]
(1) Chorismate <=> Prephenate (R01715, EC 5.4.99.5). Catalysed by chorismate mutase: ACP90_00935; chorismate mutase / prephenate dehydratase: ACP90_01455.
(2) Prephenate => Phenylpyruvate. Prephenate <=> Phenylpyruvate + H2O + CO2 (R01373, EC 4.2.1.51). Catalysed by prephenate dehydratase: ACP90_25880; chorismate mutase / prephenate dehydratase: ACP90_01455.
(3) Phenylpyruvate => L-Phenylalanine. L-Phenylalanine + 2-Oxoglutarate <=> Phenylpyruvate + L-Glutamate (R00694, EC 2.6.1.1, 2.6.1.9). Catalysed by aspartate aminotransferase: ACP90_07950; histidinol-phosphate aminotransferase: ACP90_00340, ACP90_01460.

[Isoleucine biosynthesis, pyruvate => 2-oxobutanoate (module M00535, partly present)]
(1) Pyruvate => (R)-2-Methylmalate. Reaction R07399.
(2) (R)-2-Methylmalate => 2-Methylmaleate. (R)-2-Methylmalate <=> 2-Methylmaleate + H2O (R03896, EC 4.2.1.35). Catalysed by 3-isopropylmalate/(R)-2-methylmalate dehydratase large subunit: ACP90_00965; 3-isopropylmalate/(R)-2-methylmalate dehydratase small subunit: ACP90_01360.
(3) 2-Methylmaleate => D-erythro-3-Methylmalate. 2-Methylmaleate + H2O <=> D-erythro-3-Methylmalate (R03898, EC 4.2.1.35). Catalysed by 3-isopropylmalate/(R)-2-methylmalate dehydratase large subunit: ACP90_00965; 3-isopropylmalate/(R)-2-methylmalate dehydratase small subunit: ACP90_01360.
(4) D-erythro-3-Methylmalate => 2-Oxobutanoate. 2-Oxobutanoate + CO2 + NADH + H+ <=> D-erythro-3-Methylmalate + NAD+ (R00994, EC 1.1.1.85). Catalysed by 3-isopropylmalate dehydrogenase: ACP90_02980, ACP90_20195.

[Further reactions]
N-Acetyl-L-citrulline => L-Citrulline. N-Acetyl-L-citrulline + H2O <=> Acetate + L-Citrulline (R09107, EC 3.5.1.16). Catalysed by acetylornithine deacetylase: ACP90_00100, ACP90_08890, ACP90_14945, ACP90_21405.
L-Threonine => 2-Oxobutanoate. L-Threonine <=> 2-Oxobutanoate + Ammonia (R00996, EC 4.3.1.19). Catalysed by threonine dehydratase: ACP90_10065, eutB (ACP90_14955), ACP90_18065, ACP90_23410.
L-Methionine => S-Adenosyl-L-methionine. Orthophosphate + Diphosphate + S-Adenosyl-L-methionine <=> ATP + L-Methionine + H2O (R00177, EC 2.5.1.6). Catalysed by S-adenosylmethionine synthetase: ACP90_08115, ACP90_26145.
L-Arginine => L-Ornithine + Urea. L-Arginine + H2O <=> L-Ornithine + Urea (R00551, EC 3.5.3.1). Catalysed by arginase: ACP90_00670.
O-Phospho-L-homoserine => L-Threonine. O-Phospho-L-homoserine + H2O <=> L-Threonine + Orthophosphate (R01466, EC 4.2.3.1). Catalysed by threonine synthase: ACP90_22930.
D-Fructose 1,6-bisphosphate <=> D-Glyceraldehyde 3-phosphate. D-Fructose 1,6-bisphosphate <=> Glycerone phosphate + D-Glyceraldehyde 3-phosphate (R01068, EC 4.1.2.13). Catalysed by fructose-bisphosphate aldolase, class II: ACP90_04760.
Prephenate => 3-(4-Hydroxyphenyl)pyruvate. Prephenate + NAD+ <=> 3-(4-Hydroxyphenyl)pyruvate + CO2 + NADH + H+ (R01728, EC 1.3.1.12). Catalysed by cyclohexadieny/prephenate dehydrogenase: ACP90_01465.
3-(4-Hydroxyphenyl)pyruvate => L-Tyrosine. L-Tyrosine + 2-Oxoglutarate <=> 3-(4-Hydroxyphenyl)pyruvate + L-Glutamate (R00734, EC 2.6.1.1, 2.6.1.9). Catalysed by aspartate aminotransferase: ACP90_07950; histidinol-phosphate aminotransferase: ACP90_00340, ACP90_01460.
L-Arogenate => L-Tyrosine. L-Arogenate + NAD+ <=> L-Tyrosine + CO2 + NADH + H+ (R00732, EC 1.3.1.43). Catalysed by cyclohexadieny/prephenate dehydrogenase: ACP90_01465.
L-Arogenate => L-Phenylalanine. L-Arogenate <=> L-Phenylalanine + H2O + CO2 (R00691, EC 4.2.1.51). Catalysed by prephenate dehydratase: ACP90_25880; chorismate mutase / prephenate dehydratase: ACP90_01455.
D-Ribose 5-phosphate => 5-Phospho-alpha-D-ribose 1-diphosphate. ATP + D-Ribose 5-phosphate <=> AMP + 5-Phospho-alpha-D-ribose 1-diphosphate (R01049, EC 2.7.6.1). Catalysed by ribose-phosphate pyrophosphokinase: ACP90_07390.
Pyruvate => Oxaloacetate. ATP + Pyruvate + HCO3- <=> ADP + Orthophosphate + Oxaloacetate (R00344, EC 6.4.1.1). Catalysed by pyruvate carboxylase: ACP90_01645.
3-Methyl-2-oxobutanoic acid => alpha-Isopropylmalate. alpha-Isopropylmalate + CoA <=> Acetyl-CoA + 3-Methyl-2-oxobutanoic acid + H2O (R01213, EC 2.3.3.13). Catalysed by 2-isopropylmalate synthase: ACP90_09520, ACP90_17460.
alpha-Isopropylmalate => (2R,3S)-3-Isopropylmalate. (2R,3S)-3-Isopropylmalate <=> alpha-Isopropylmalate (R10170, EC 4.2.1.33). Catalysed by 3-isopropylmalate/(R)-2-methylmalate dehydratase large subunit: ACP90_00965; 3-isopropylmalate/(R)-2-methylmalate dehydratase small subunit: ACP90_01360.
(2R,3S)-3-Isopropylmalate => 4-Methyl-2-oxopentanoate. (2R,3S)-3-Isopropylmalate + NAD+ <=> 4-Methyl-2-oxopentanoate + CO2 + NADH + H+ (R10052, EC 1.1.1.85). Catalysed by 3-isopropylmalate dehydrogenase: ACP90_02980, ACP90_20195.
L-Aspartate <=> Oxaloacetate. L-Aspartate + 2-Oxoglutarate <=> Oxaloacetate + L-Glutamate (R00355, EC 2.6.1.1). Catalysed by aspartate aminotransferase: ACP90_07950.
L-Aspartate => L-Asparagine. ATP + L-Aspartate + L-Glutamine + H2O <=> AMP + Diphosphate + L-Asparagine + L-Glutamate (R00578, EC 6.3.5.4). Catalysed by asparagine synthase (glutamine-hydrolysing): ACP90_12105.
L-Glutamate => L-Glutamine. ATP + L-Glutamate + Ammonia <=> ADP + Orthophosphate + L-Glutamine (R00253, EC 6.3.1.2). Catalysed by glutamine synthetase: ACP90_05860, glnA (ACP90_13575), ACP90_23775, ACP90_23785.
L-Glutamine => L-Glutamate. 2 L-Glutamate + NADP+ <=> L-Glutamine + 2-Oxoglutarate + NADPH + H+ (R00114, EC 1.4.1.13). Catalysed by glutamate synthase (NADPH) large chain: ACP90_04475; glutamate synthase (NADPH) small chain: gltD (ACP90_04470).
L-Threonine <=> Glycine. L-Threonine <=> Glycine + Acetaldehyde (R00751, EC 4.1.2.48). Catalysed by threonine aldolase: ACP90_04500.
Glycine <=> L-Serine. 5,10-Methylenetetrahydrofolate + Glycine + H2O <=> Tetrahydrofolate + L-Serine (R00945, EC 2.1.2.1). Catalysed by glycine hydroxymethyltransferase: glyA (ACP90_18020), ACP90_21490.
L-Serine => Pyruvate. L-Serine <=> Pyruvate + Ammonia (R00220, EC 4.3.1.17, 4.3.1.19). Catalysed by L-serine dehydratase: ACP90_24005; threonine dehydratase: ACP90_10065, eutB, ACP90_18065, ACP90_23410.
L-Ornithine => L-Proline. L-Ornithine <=> L-Proline + Ammonia (R00671, EC 4.3.1.12). Catalysed by ornithine cyclodeaminase: ACP90_00665.
(S)-1-Pyrroline-5-carboxylate => L-Proline. L-Proline + NAD+ <=> (S)-1-Pyrroline-5-carboxylate + NADH + H+ (R01248, EC 1.5.1.2). Catalysed by pyrroline-5-carboxylate reductase: ACP90_03855, ACP90_07430, ACP90_21715.
O-Phospho-L-serine => L-Cysteine. O-Phospho-L-serine + Hydrogen sulfide <=> L-Cysteine + Orthophosphate (R07274, EC 2.5.1.47). Catalysed by cysteine synthase: ACP90_00320, ACP90_10540, ACP90_15515.
L-Histidinol => L-Histidine. L-Histidinol + 2 NAD+ + H2O <=> L-Histidine + 2 NADH + 2 H+ (R01158, EC 1.1.1.23). Catalysed by histidinol dehydrogenase: ACP90_20335.
L-Leucine <=> 4-Methyl-2-oxopentanoate. L-Leucine + 2-Oxoglutarate <=> 4-Methyl-2-oxopentanoate + L-Glutamate (R01090, EC 2.6.1.42). Catalysed by branched-chain amino acid aminotransferase: ACP90_07470, ACP90_11715.

[Modules complete in this genome]
Valine/isoleucine biosynthesis, pyruvate => valine / 2-oxobutanoate => isoleucine (M00019)
Serine biosynthesis, glycerate-3P => serine (M00020)
Cysteine biosynthesis, serine => cysteine (M00021)
Shikimate pathway, phosphoenolpyruvate + erythrose-4P => chorismate (M00022)
Tryptophan biosynthesis, chorismate => tryptophan (M00023)
Histidine biosynthesis, PRPP => histidine (M00026)
Ornithine biosynthesis, glutamate => ornithine (M00028)
Citrate cycle, first carbon oxidation, oxaloacetate => 2-oxoglutarate (M00010)
Glycolysis, core module involving three-carbon compounds (M00002)
PRPP biosynthesis, ribose-5P => PRPP (M00005)
Pentose phosphate pathway, non-oxidative phase, fructose-6P => ribose-5P (M00007)
Proline biosynthesis, glutamate => proline (M00015)
Lysine biosynthesis, succinyl-DAP pathway, aspartate => lysine (M00016)
Methionine biosynthesis, aspartate => homoserine => methionine (M00017)
Threonine biosynthesis, aspartate => homoserine => threonine (M00018)
Isoleucine biosynthesis, threonine => 2-oxobutanoate => isoleucine (M00570)
Leucine biosynthesis, 2-oxoisovalerate => 2-oxoisocaproate (M00432)
Arginine biosynthesis, ornithine => arginine (M00844)
